One subsystem of GCA_000026225.1 (dienerlab/2026_strain_course), a genome-scale metabolic model of an organism or community that the file does not name: 3 reactions and 2 genes.

1. ATP:L-homoserine O-phosphotransferase, EC 2.7.1.39
   ATP + L-Homoserine => H+ + ADP + O-Phospho-L-homoserine  (cytosol)
   Genes: CU928158_2_2

2. O-phospho-L-homoserine phosphate-lyase (adding water;L-threonine-forming), EC 4.2.3.1
   H2O + O-Phospho-L-homoserine <=> Phosphate + L-Threonine  (cytosol)
   Genes: CU928158_2_3

3. O-Phospho-4-hydroxy-L-threonine phospho-lyase (adding water), EC 4.2.3.1
   H2O + 4-(Phosphonooxy)-threonine <=> Phosphate + 4-Hydroxy-L-threonine  (cytosol)
   Genes: CU928158_2_3

Genes: CU928158_2_3, CU928158_2_2

Subsystem: L-threonine biosynthesis